# Cardiolipin Biosynthesis CL(14:1(9Z)/15:0/18:1(9Z)/25:1(9Z)) (SMP0009948, PW010806)

Organism: Saccharomyces cerevisiae
Category: Metabolite Pathway / Metabolic

## Description
The biosynthesis of cardiolipin (CL) begins in the endoplasmic reticulum. Glycerone phosphate interacts with an NADPH resulting in the release of NADP and glycerol 3-phosphate. Glycerol 3-phosphate reacts with glycerol-3-phosphate O-acyltransferase resulting in the release of 1-acyl-sn-glycerol 3-phosphate (lysophosphatidic acid or LysoPA). The resulting compound reacts with an acyl-CoA via lysophosphatidate acyltransferase, resulting in the release of a phosphatidic acid (PA or 1,2-diacyl-sn-glycerol 3-phosphate). Phosphatidic acid is transported to the mitochondrial outer membrane. Once in, it gets transported into the mitochondrial inner membrane. The phosphatidic acid reacts with cytidine triphosphate through a phosphatidate cytidyltransferase resulting in the release of a CDP-diacylglycerol (CDP-DG). The resulting compound reacts with a glycerol 3-phosphate through a CDP-diacylglycerol-glycerol-3-phosphate 3-phosphatidyltransferase resulting in the release of cytidine monophosphate and phosphatidylglycerophosphate (PGP). PGP reacts with phosphatidylglycerophosphatase GEP4 resulting in the release of phosphatidylglycerol (PG). PG reacts with a CDP-DG through a cardiolipin synthase resulting in the release of CL and cytidine monophosphate. Cardiolipin remodelling begins with the removal of an acyl chain to form 1-monolysocardiolipin (1-MLCL) via the lipase Cld1p. This is followed by the enzyme Taz1p transferring an acyl chain from a phospholipid (e.g. phosphatidylcholine) to reform cardiolipin.

## Steps
1. Hydrogen Ion + Glycerone phosphate + NADPH => NADP + Glycerol 3-phosphate
2. (2E)-Hexadecenoyl-CoA + Glycerol 3-phosphate => Coenzyme A + 1-palmitoylglycerol 3-phosphate; catalysed by Glycerol-3-phosphate O-acyltransferase (GPT2, SCT1)
3. Palmityl-CoA + 1-palmitoylglycerol 3-phosphate => Coenzyme A + PA(14:1(9Z)/15:0); catalysed by oleoyl-CoA: lysophosphatidate acyltransferase (LOA1, ALE1, TGL4, SLC1, TGL5)
4. Transport: PA(14:1(9Z)/15:0) [Endoplasmic Reticulum] => PA(14:1(9Z)/15:0) [Mitochondrial Outer Membrane]; transporter: ERMES COMPLEX (MMM1, MDM12, MDM10, MDM34)
5. Transport: PA(14:1(9Z)/15:0) [Mitochondrial Outer Membrane] => PA(14:1(9Z)/15:0) [Inner Membrane]; transporter: Ups1/Mdm35p heterodimer (UPS1, MDM35)
6. Cytidine triphosphate + Hydrogen Ion + PA(14:1(9Z)/15:0) => CDP-DG(14:1(9Z)/15:0) + Pyrophosphate; catalysed by Phosphatidate cytidylyltransferase (CDS1, TAM41); EC 2.7.7.41
7. CDP-DG(14:1(9Z)/15:0) + Glycerol 3-phosphate => Cytidine monophosphate + PGP(16:0/16:0) + Hydrogen Ion; catalysed by CDP-diacylglycerol--glycerol-3-phosphate 3-phosphatidyltransferase (PGS1); EC 2.7.8.5
8. Water + PGP(16:0/16:0) => PG(16:0/16:0) + Phosphate; catalysed by Phosphatidylglycerophosphatase GEP4, mitochondrial (GEP4); EC 3.1.3.27
9. CDP-DG(18:1(9Z)/25:1(9Z)) + PG(16:0/16:0) => Cytidine monophosphate + Hydrogen Ion + CL(14:1(9Z)/15:0/18:1(9Z)/25:1(9Z)); catalysed by Cardiolipin synthase (CMP-forming) (CRD1); EC 2.7.8.41
10. CL(14:1(9Z)/15:0/18:1(9Z)/25:1(9Z)) => CL(14:1(9Z)/15:0/18:1(9Z)/25:1(9Z)) (the change is not specified)
11. CL(14:1(9Z)/15:0/18:1(9Z)/25:1(9Z)) => 1-MLCL(0:0/16:0/16:0/16:0); catalysed by lipase Cldp1 (CENPK1137D_3078)
12. 1-MLCL(0:0/16:0/16:0/16:0) => 2-MLCL(16:0/16:0/16:0/0:0)
13. 2-MLCL(16:0/16:0/16:0/0:0) => 2-MLCL(16:0/16:0/16:0/0:0) (the change is not specified)
14. 2-MLCL(16:0/16:0/16:0/0:0) => CL(14:1(9Z)/15:0/18:1(9Z)/25:1(9Z)); catalysed by transacylase Taz1p (CENPK1137D_1833)

## Proteins
Glycerol-3-phosphate O-acyltransferase 2 (GPT2, P36148); Glycerol-3-phosphate O-acyltransferase 1 (SCT1, P32784); acyl-CoA:lyso-phospholipid acyltransferase (ALE1, Q08548); Probable 1-acyl-sn-glycerol-3-phosphate acyltransferase (SLC1, P33333); Lipase 4 (TGL4, P36165); Lysophosphatidic acid:oleoyl-CoA acyltransferase 1 (LOA1, Q06508); Lipase 5 (TGL5, Q12043); CDP-diacylglycerol--glycerol-3-phosphate 3-phosphatidyltransferase (PGS1, P25578); Phosphatidate cytidylyltransferase, mitochondrial (TAM41, P53230); Phosphatidylglycerophosphatase GEP4, mitochondrial (GEP4, P38812); Protein UPS1, mitochondrial (UPS1, Q05776); Mitochondrial distribution and morphology protein 34 (MDM34, P53083); Phosphatidate cytidylyltransferase (CDS1, P38221); Mitochondrial distribution and morphology protein 35 (MDM35, O60200); Maintenance of mitochondrial morphology protein 1 (MMM1, P41800); Mitochondrial distribution and morphology protein 10 (MDM10, P18409); Mitochondrial distribution and morphology protein 12 (MDM12, Q92328); Cardiolipin synthase (CMP-forming) (CRD1, Q07560); lipase Cldp1 (CENPK1137D_3078, N1P9W4); transacylase Taz1p (CENPK1137D_1833, N1NWI7)

## Metabolites
(2E)-Hexadecenoyl-CoA; 1-MLCL(0:0/16:0/16:0/16:0); 1-palmitoylglycerol 3-phosphate; 2-MLCL(16:0/16:0/16:0/0:0); CDP-DG(14:1(9Z)/15:0); CDP-DG(18:1(9Z)/25:1(9Z)); CL(14:1(9Z)/15:0/18:1(9Z)/25:1(9Z)); Coenzyme A; Cytidine monophosphate; Cytidine triphosphate; Glycerol 3-phosphate; Glycerone phosphate; Hydrogen Ion; NADP; NADPH; PA(14:1(9Z)/15:0); PG(16:0/16:0); PGP(16:0/16:0); Palmityl-CoA; Phosphate; Pyrophosphate; Water

## References
PMID 8196651, PMID 7961476, PMID 15210723, PMID 7476212, PMID 8789261, PMID 9169874, PMID 11544256, PMID 8196765, PMID 24374639, PMID 7608137, PMID 1332308, PMID 8972579, PMID 8203164